CFT073 (PaulineGHG/aucomana): UMP biosynthesis II
Organism: an organism or community that the file does not name
7 reactions and 22 genes.

1. Dihydroorotase (DIHYDROOROT-RXN)
   (S)-dihydroorotate + H2O ⇌ H+ + N-carbamoyl-L-aspartate  (cytosol)
   Genes: c1329

2. Aspartate carbamoyltransferase (ASPCARBTRANS-RXN)
   L-aspartate + carbamoyl phosphate ⇌ H+ + phosphate + N-carbamoyl-L-aspartate  (cytosol)
   Genes: (c5345) or (c0041) or (c5344) or (c3448)

3. CTP synthase (GLUTAMIN-RXN)
   L-glutamine + H2O → L-glutamate + ammonium  (cytosol)
   Genes: (c3973) or (c2552) or (c2550) or (c3345) or (c3974) or (c3026) or (c1947) or (c0605) or (c0040) or (c0749) or (c0041) or (c2995) or (c3464) or (c2679)

4. Orotate phosphoribosyltransferase (OROPRIBTRANS-RXN)
   orotidine 5'-phosphate + diphosphate ⇌ 5-phospho-α-D-ribose 1-diphosphate + orotate  (cytosol)
   Genes: c4466

5. Orotidine 5'-phosphate decarboxylase (OROTPDECARB-RXN)
   H+ + orotidine 5'-phosphate → CO2 + UMP  (cytosol)
   Genes: (c1750) or (c5285)

6. Carbamoyl-phosphate synthase (RXN-13202)
   2 ATP + hydrogencarbonate + ammonium → 2 H+ + phosphate + 2 ADP + carbamoyl phosphate  (cytosol)
   Genes: (c0041) or (c0040)

7. Dihydroorotate dehydrogenase (RXN-9929)
   fumarate + (S)-dihydroorotate → orotate + succinate  (cytosol)
   Genes: (c1081) or (c1329)

Genes: c5345, c0041, c5344, c3448, c1329, c3973, c2552, c2550, c3345, c3974, c3026, c1947, c0605, c0040, c0749, c2995, c3464, c2679, c4466, c1750, c5285, c1081